Organism: Rattus norvegicus
Category: Metabolic

Summary:
A triglyceride (TG, triacylglycerol, TAG, or triacylglyceride) is an ester derived from glycerol and three fatty acids. Triglycerides are the main constituents of body fat in humans and other animals, as well as vegetable fat. They are also present in the blood to enable the bidirectional transference of adipose fat and blood glucose from the liver, and are a major component of human skin oils (Wikipedia). De novo biosynthesis of triglycerides is also known as the phosphatidic acid pathway, and it is mainly associated with the liver and adipose tissue. All membrane-localized enzymes are coloured dark green in the image. First, dihydroxyacetone phosphate (or glycerone phosphate) from glycolysis is used by the cytosolic enzyme glycerol-3-phosphate dehydrogenase [NAD(+)] to synthesize sn-glycerol 3-phosphate. Second, the mitochondrial outer membrane enzyme glycerol-3-phosphate acyltransferase esterifies an acyl-group to the sn-1 position of sn-glycerol 3-phosphate to form 1-acyl-sn-glycerol 3-phosphate (lysophosphatidic acid or LPA). The next three steps are localized to the endoplasmic reticulum membrane. The enzyme 1-acyl-sn-glycerol-3-phosphate acyltransferase converts LPA into phosphatidic acid (1,2-diacyl-sn-glycerol 3-phosphate) by esterifying an acyl-group to the sn-2 position of the glycerol backbone. Next, magnesium-dependent phosphatidate phosphatase catalyzes the conversion of phosphatidic acid into diacylglycerol. Last, the enzyme diacylglycerol O-acyltransferase synthesizes triacylglycerol from diacylglycerol and a fatty acyl-CoA.

Reactions:
1. NADH + Dihydroxyacetone phosphate + Hydrogen Ion => NAD + Glycerol 3-phosphate; enzyme: Glycerol-3-phosphate dehydrogenase [NAD(+)], cytoplasmic (Gpd1l)
2. Palmityl-CoA + Glycerol 3-phosphate => Coenzyme A + LPA(16:0/0:0); enzyme: Glycerol-3-phosphate acyltransferase 2, mitochondrial (Gpat2)
3. Transport: LPA(16:0/0:0) [Mitochondrial Outer Membrane] => LPA(16:0/0:0) [Endoplasmic Reticulum Membrane]
4. LPA(16:0/0:0) + Docosadienoyl-CoA => Coenzyme A + PA(16:0/22:2(13Z,16Z)); enzyme: 1-acylglycerol-3-phosphate O-acyltransferase 1
5. PA(16:0/22:2(13Z,16Z)) + Water => DG(16:0/22:2(13Z,16Z)/0:0) + Phosphate; enzyme: Lipin 2
6. DG(16:0/22:2(13Z,16Z)/0:0) + Tetracosanoyl-CoA => Coenzyme A + TG(16:0/22:2(13Z,16Z)/24:0); enzyme: Diacylglycerol O-acyltransferase (Dgat1)

Linked pathways:
Glycolysis via Dihydroxyacetone phosphate

Proteins:
Glycerol-3-phosphate dehydrogenase [NAD(+)] (Gpd1l, D3ZAP9); Glycerol-3-phosphate acyltransferase 2, mitochondrial (Gpat2, D3ZI76); 1-acylglycerol-3-phosphate O-acyltransferase 1; Lipin 2; Diacylglycerol O-acyltransferase 1 (Dgat1, Q9ERM3)

Metabolites:
Coenzyme A; DG(16:0/22:2(13Z,16Z)/0:0); Dihydroxyacetone phosphate; Docosadienoyl-CoA; Glycerol 3-phosphate; Hydrogen Ion; LPA(16:0/0:0); NAD; NADH; PA(16:0/22:2(13Z,16Z)); Palmityl-CoA; Phosphate; TG(16:0/22:2(13Z,16Z)/24:0); Tetracosanoyl-CoA; Water

Pathway: De Novo Triacylglycerol Biosynthesis TG(16:0/22:2(13Z,16Z)/24:0) (SMP0089462, PW090482)